AGORA2 Staphylococcus epidermidis VCU126: Lysine metabolism
Organism: Staphylococcus epidermidis VCU126
13 reactions and 19 genes.

- N2-Acetyl-L-aminoadipyl-delta-phosphate + Nicotinamide adenine dinucleotide phosphate - reduced -> N2-Acetyl-L-aminoadipate semialdehyde + Nicotinamide adenine dinucleotide phosphate + hydrogenphosphate in the cytosol. Lysine biosynthesis AAA pathway 2/AcetylCoA to Lysine, encoded by WP_002486100.1 or SEVCU126_RS10180.
- Water + Lysopine + Nicotinamide adenine dinucleotide phosphate <-> proton + L-lysine + Nicotinamide adenine dinucleotide phosphate - reduced + Pyruvate in the cytosol. N2-(D-1-carboxylethyl)-L-lysine:NADP+ oxidoreductase (L-lysine-forming), encoded by SEVCU126_RS00890 or proC.
- proton + L-lysine -> 1,5-Diaminopentane + Carbon dioxide in the cytosol. lysine decarboxylase (EC 4.1.1.18), encoded by SEVCU126_RS04890.
- L-Aspartate 4-semialdehyde + Pyruvate <-> 4-hydroxy-tetrahydrodipicolinate + Water + proton in the cytosol. 4-hydroxy-tetrahydrodipicolinate synthase, encoded by 904342.3.222.peg.
- 4-hydroxy-tetrahydrodipicolinate + proton + Nicotinamide adenine dinucleotide - reduced <-> Water + Nicotinamide adenine dinucleotide + 2,3,4,5-Tetrahydrodipicolinate in the cytosol. 4-hydroxy-tetrahydrodipicolinate reductase, encoded by 904342.3.223.peg.
- L-glutamate + Water + proton + 2,3,4,5-Tetrahydrodipicolinate -> LL-2,6-Diaminoheptanedioate + 2-Oxoglutarate in the cytosol. L,L-diaminopimelate aminotransferase (irreversible), encoded by 904342.3.224.peg.
- LL-2,6-Diaminoheptanedioate <-> meso-2,6-Diaminoheptanedioate in the cytosol. diaminopimelate epimerase (EC 5.1.1.7), encoded by SEVCU126_RS10155 or WP_002485986.1.
- meso-2,6-Diaminoheptanedioate + proton -> Carbon dioxide + L-lysine in the cytosol. diaminopimelate decarboxylase (EC 4.1.1.20), encoded by 904342.3.612_21.peg or 904342.3.916.peg.
- 2-Oxoglutarate + N6-Acetyl-LL-2,6-diaminoheptanedioate <-> N Acetyl L 2 amino 6 oxopimelate + L-glutamate in the cytosol. Acetyl-L,L-diaminopimelate aminotransferase (EC 2.6.1.-), encoded by 904342.3.225.peg or 904342.3.684.peg.
- D-lysine <-> 2,5-Diaminohexanoate in the cytosol. D-2,6-Diaminohexanoic acid 5,6-aminomutase, encoded by hemL or EQW00_RS04975.
- Water + N6-Acetyl-LL-2,6-diaminoheptanedioate -> LL-2,6-Diaminoheptanedioate + Acetate in the cytosol. N-acetyl-L,L-diaminopimelate deacetylase irreversible, encoded by 904342.3.226_18.peg.
- 2-Oxocarboxylate + D-lysine <-> 6-amino-2-oxohexanoic acid + D-Amino acid + proton in the cytosol. D-Lysine:2-oxocarboxylate aminotransferase, encoded by dat.
- 2-oxoadipate(2-) + Nicotinamide adenine dinucleotide + Ammonium <-> 2-aminomuconate(2-) + Water + proton + Nicotinamide adenine dinucleotide - reduced in the cytosol. rxn01421, encoded by WP_002438089.1.

Genes: 904342.3.224.peg, 904342.3.223.peg, 904342.3.222.peg, WP_002486100.1, SEVCU126_RS10180, 904342.3.225.peg, 904342.3.684.peg, SEVCU126_RS00890, proC, hemL, EQW00_RS04975, 904342.3.226_18.peg, 904342.3.612_21.peg, 904342.3.916.peg, SEVCU126_RS10155, WP_002485986.1, dat, SEVCU126_RS04890, WP_002438089.1